SRR9219860.asm1 (Gibbons-Lab/2021_microbiome_course_data): Alternate Carbon and Nitrogen source, Nucleotide Metabolism
Organism: an organism or community that the file does not name
5 reactions and 4 genes.
The model file names no subsystems; reactions are grouped by the subsystem or pathway that their identifiers have in BiGG, VMH, KEGG or MetaCyc, so a group may be only a fragment of its pathway.

- 3-Ureidoisobutyrate + H2O + 2 H+ => L-3-Amino-isobutanoate + CO2 + Ammonium in the cytosol. Beta ureidopropionase, encoded by k141_1213_1 or k141_2233_2.
- H2O + O2 + Urate => 5-Hydroxyisourate + Hydrogen peroxide + H+ in the cytosol. Urate oxidase (EC 1.7.3.3), encoded by k141_2185_3.
- 5-Hydroxyisourate + H2O <=> 5-Hydroxy-2-oxo-4-ureido-2,5-dihydro-1H-imidazole-5-carboxylate in the cytosol. Hydroxyisourate hydrolase (EC 3.5.2.17), encoded by k141_624_9.
- 5-Hydroxy-2-oxo-4-ureido-2,5-dihydro-1H-imidazole-5-carboxylate + H+ => Allantoin + CO2 in the cytosol. 2 oxo 4 hydroxy 4 carboxy 5 ureidoimidazoline decarboxylase  alltn R producing, spontaneous (no gene).
- Allantoin (alltn__R_c) <=> Allantoin (alltn_c) in the cytosol. Allantoin racemase, no gene assigned.

Genes: k141_1213_1, k141_2233_2, k141_624_9, k141_2185_3